# Nucleotide excision repair - Mesomycoplasma hyorhinis DBS 1050
KEGG pathway mhv03420
Organism: Mesomycoplasma hyorhinis DBS 1050 (Prokaryotes > Bacteria > Mycoplasmatota > Mesomycoplasma)
Derived from the reference map by orthology, which does not show that the pathway is active here.
Class: Genetic Information Processing > Replication and repair

Nucleotide excision repair (NER) is a mechanism to recognize and repair bulky DNA damage caused by compounds, environmental carcinogens, and exposure to UV-light. In humans hereditary defects in the NER pathway are linked to at least three diseases: xeroderma pigmentosum (XP), Cockayne syndrome (CS), and trichothiodystrophy (TTD). The repair of damaged DNA involves at least 30 polypeptides within two different sub-pathways of NER known as transcription-coupled repair (TCR-NER) and global genome repair (GGR-NER). TCR refers to the expedited repair of lesions located in the actively transcribed strand of genes by RNA polymerase II (RNAP II). In GGR-NER the first step of damage recognition involves XPC-hHR23B complex together with XPE complex (in prokaryotes, uvrAB complex). The following steps of GGR-NER and TCR-NER are similar.

Genes:
- ligA (Q453_0123): DNA ligase (NAD+) [K01972; EC 6.5.1.2]
- pcrA (Q453_0348): ATP-dependent DNA helicase UvrD/PcrA/SRS2 [K03657; EC 5.6.2.4]
- uvrA (Q453_0499): excinuclease ABC subunit A [K03701]
- uvrB (Q453_0753): excinuclease ABC subunit B [K03702]
- uvrC (Q453_0141): excinuclease ABC subunit C [K03703]
